One subsystem of Gut microbiome atlas model msp_1084, a genome-scale metabolic model of [Eubacterium] sp. ER2 (metagenomic species pangenome msp_1084): 4 reactions.
The model file names no subsystems; reactions are grouped by the subsystem or pathway that their identifiers have in BiGG, VMH, KEGG or MetaCyc, so a group may be only a fragment of its pathway.

1. L-Tyrosine:2-oxoglutarate aminotransferase, EC 2.6.1.1, 2.6.1.1, 2.6.1.9, 2.6.1.5, 2.6.1.57, 2.6.1.9
   2-Oxoglutarate + L-Tyrosine <-> L-Glutamate + p-hydroxyphenylpyruvate  (cytosol)

2. Octaprenyl-hydroxybenzoate decarboxylase, EC 4.1.1.-
   H+ + 3-Octaprenyl-4-hydroxybenzoate -> CO2 + 2-Octaprenylphenol  (cytosol)

3. rxn11642, EC 4.1.1.-
   CO2 + 2-Polyprenylphenol <-> H+ + 4-Hydroxy-3-polyprenylbenzoate  (cytosol)

4. 2-succinyl-6-hydroxy-2,4-cyclohexadiene-1-carboxylate synthase, EC 4.2.99.20
   2-Succinyl-5-enolpyruvyl-6-hydroxy-3-cyclohexene-1-carboxylate -> Pyruvate + SHCHC  (cytosol)

Subsystem: Ubiquinone and other terpenoid-quinone biosynthesis